Model Exported from COBRA Toolbox (hongzhonglu/yeast_GEM_multi_omics_analysis): Nicotinate and nicotinamide metabolism
Organism: Saccharomyces cerevisiae S288C
10 reactions and 14 genes.

reaction | equation | compartment | EC | gene rule | PMID
r_0766: NAD kinase | ATP + NAD → ADP + H+ + NADP(+) | cytoplasm | - | YEF1 or UTR1 or POS5 | -
r_0767: NAD nucleosidase nuclear | H2O + NAD → ADP-ribose + H+ + nicotinamide | cytoplasm | - | SIR2 or HST4 or HST1 or HST3 or HST2 | -
r_0771: NADH kinase | ATP + NADH → ADP + H+ + NADPH | cytoplasm | - | YEF1 or UTR1 | -
r_0774: NAPRtase | ATP + H+ + nicotinate + PRPP → ADP + diphosphate + nicotinic acid D-ribonucleotide + phosphate | cytoplasm | - | NPT1 | -
r_0785: nicotinate-nucleotide adenylyltransferase | ATP + H+ + nicotinic acid D-ribonucleotide → deamido-NAD(+) + diphosphate | cytoplasm | - | NMA2 or NMA1 | -
r_0768: NAD synthase | ATP + deamido-NAD(+) + H2O + L-glutamine → AMP + diphosphate + H+ + L-glutamate + NAD | cytoplasm | - | QNS1 | -
r_0775: NAPRtase | ATP + H+ + nicotinate + PRPP → ADP + diphosphate + nicotinic acid D-ribonucleotide + phosphate | cytoplasm | - | NPT1 | -
r_0782: nicotinamide N-methyltransferase | nicotinamide + S-adenosyl-L-methionine → 1-methylnicotinamide + S-adenosyl-L-homocysteine | cytoplasm | - | NNT1 | -
r_0784: nicotinamide-nucleotide adenylyltransferase | ATP + H+ + NMN → diphosphate + NAD | cytoplasm | - | NMA2 or NMA1 | -
r_0786: nicotinate-nucleotide diphosphorylase (carboxylating) | 2 H+ + PRPP + quinolinate → CO2 + diphosphate + nicotinic acid D-ribonucleotide | cytoplasm | - | BNA6 | -